One subsystem of S97_minglc_871_04-11-2021 (andreas-wagner-uzh/community-assembly-2022), a genome-scale metabolic model of an organism or community that the file does not name: 3 reactions.
The model file names no subsystems; reactions are grouped by the subsystem or pathway that their identifiers have in BiGG, VMH, KEGG or MetaCyc, so a group may be only a fragment of its pathway.

- enol-Oxaloacetate ⇌ H2O + 2-Butynedioic acid in the cytosol. 2-Hydroxyethylenedicarboxylate hydro-lyase, no gene assigned.
- H2O + NADP + mthgxl → NADPH + Pyruvate + H+ in the cytosol. 2-Oxopropanal:NADP+ oxidoreductase, no gene assigned.
- H2O + Acetaldehyde + Pyrroloquinoline-quinone ⇌ Acetate + PQQH2 in the cytosol. rxn00749, no gene assigned.

Subsystem: Pyruvate metabolism